A KEGG organism pathway
Organism: Carnobacterium sp. PL17GRE32 (Prokaryotes > Bacteria > Bacilli > Carnobacterium)
The steps and any description are KEGG's general ones. This genome's genes are matched to them by orthology.

Reaction sequence 1 (genes listed for only part of it)
1) L-Aspartate => 4-Phospho-L-aspartate. ATP + L-Aspartate <=> ADP + 4-Phospho-L-aspartate (R00480, EC 2.7.2.4). Catalysed by aspartate kinase: FPV25_00485.
2) 4-Phospho-L-aspartate => L-Aspartate 4-semialdehyde. L-Aspartate 4-semialdehyde + Orthophosphate + NADP+ <=> 4-Phospho-L-aspartate + NADPH + H+ (R02291, EC 1.2.1.11). Catalysed by aspartate-semialdehyde dehydrogenase: FPV25_02365.
3) L-Aspartate 4-semialdehyde => (2S,4S)-4-Hydroxy-2,3,4,5-tetrahydrodipicolinate. L-Aspartate 4-semialdehyde + Pyruvate <=> (2S,4S)-4-Hydroxy-2,3,4,5-tetrahydrodipicolinate + H2O (R10147, EC 4.3.3.7). Catalysed by 4-hydroxy-tetrahydrodipicolinate synthase: FPV25_02065.
4) (2S,4S)-4-Hydroxy-2,3,4,5-tetrahydrodipicolinate => 2,3,4,5-Tetrahydrodipicolinate. 2,3,4,5-Tetrahydrodipicolinate + NAD+ + H2O <=> (2S,4S)-4-Hydroxy-2,3,4,5-tetrahydrodipicolinate + NADH + H+ (R04198, EC 1.17.1.8). Catalysed by 4-hydroxy-tetrahydrodipicolinate reductase: FPV25_06375. Alternatively: 2,3,4,5-Tetrahydrodipicolinate + NADP+ + H2O <=> (2S,4S)-4-Hydroxy-2,3,4,5-tetrahydrodipicolinate + NADPH + H+ (R04199, EC 1.17.1.8). Catalysed by 4-hydroxy-tetrahydrodipicolinate reductase: FPV25_06375.
5) 2,3,4,5-Tetrahydrodipicolinate => N-Succinyl-2-L-amino-6-oxoheptanedioate. Reaction R04365. No gene is listed for this step.
6) N-Succinyl-2-L-amino-6-oxoheptanedioate <=> N-Succinyl-LL-2,6-diaminoheptanedioate. N-Succinyl-LL-2,6-diaminoheptanedioate + 2-Oxoglutarate <=> N-Succinyl-2-L-amino-6-oxoheptanedioate + L-Glutamate (R04475, EC 2.6.1.17). Catalysed by acetylornithine/N-succinyldiaminopimelate aminotransferase: FPV25_01695.
7) N-Succinyl-LL-2,6-diaminoheptanedioate => LL-2,6-Diaminoheptanedioate. N-Succinyl-LL-2,6-diaminoheptanedioate + H2O <=> Succinate + LL-2,6-Diaminoheptanedioate (R02734, EC 3.5.1.18). Catalysed by succinyl-diaminopimelate desuccinylase: FPV25_02985, FPV25_04885.
8) LL-2,6-Diaminoheptanedioate <=> meso-2,6-Diaminoheptanedioate. Reaction R02735. No gene is listed for this step.
9) meso-2,6-Diaminoheptanedioate => L-Lysine. meso-2,6-Diaminoheptanedioate <=> L-Lysine + CO2 (R00451, EC 4.1.1.20). Catalysed by diaminopimelate decarboxylase: FPV25_01990.

Further reactions
* N-Acetyl-L-2-amino-6-oxopimelate => N6-Acetyl-LL-2,6-diaminoheptanedioate. N6-Acetyl-LL-2,6-diaminoheptanedioate + 2-Oxoglutarate <=> N-Acetyl-L-2-amino-6-oxopimelate + L-Glutamate (R04467, EC 2.6.1.-). Catalysed by aminotransferase: FPV25_03420.
* 2,3,4,5-Tetrahydrodipicolinate <=> LL-2,6-Diaminoheptanedioate. LL-2,6-Diaminoheptanedioate + 2-Oxoglutarate <=> 2,3,4,5-Tetrahydrodipicolinate + L-Glutamate + H2O (R07613, EC 2.6.1.83). Catalysed by LL-diaminopimelate aminotransferase: FPV25_06620.
* UDP-N-acetylmuramoyl-L-alanyl-gamma-D-glutamyl-meso-2,6-diaminopimelate => UDP-N-acetylmuramoyl-L-alanyl-D-glutamyl-6-carboxy-L-lysyl-D-alanyl-D-alanine. ATP + UDP-N-acetylmuramoyl-L-alanyl-gamma-D-glutamyl-meso-2,6-diaminopimelate + D-Alanyl-D-alanine <=> ADP + Orthophosphate + UDP-N-acetylmuramoyl-L-alanyl-D-glutamyl-6-carboxy-L-lysyl-D-alanyl-D-alanine (R04617, EC 6.3.2.10). Catalysed by UDP-N-acetylmuramoyl-tripeptide--D-alanyl-D-alanine ligase: FPV25_03275.
* L-Homoserine <=> L-Aspartate 4-semialdehyde. L-Homoserine + NAD+ <=> L-Aspartate 4-semialdehyde + NADH + H+ (R01773, EC 1.1.1.3). Catalysed by homoserine dehydrogenase: FPV25_04630.
* L-Homoserine <=> L-Aspartate 4-semialdehyde. L-Homoserine + NADP+ <=> L-Aspartate 4-semialdehyde + NADPH + H+ (R01775, EC 1.1.1.3). Catalysed by homoserine dehydrogenase: FPV25_04630.

This pathway is Lysine biosynthesis - Carnobacterium sp. PL17GRE32.
KEGG pathway carn00300
Class: Metabolism > Amino acid metabolism
